Organism: Saccharomyces cerevisiae
Category: Metabolite Pathway / Metabolic

Reactions
1. Hydrogen Ion + Glycerone phosphate + NADPH => NADP + Glycerol 3-phosphate
2. (2E)-Hexadecenoyl-CoA + Glycerol 3-phosphate => Coenzyme A + 1-palmitoylglycerol 3-phosphate; catalyst: Glycerol-3-phosphate O-acyltransferase (GPT2, SCT1)
3. Palmityl-CoA + 1-palmitoylglycerol 3-phosphate => Coenzyme A + PA(12:0/15:1(9Z)); catalyst: oleoyl-CoA: lysophosphatidate acyltransferase (LOA1, ALE1, TGL4, SLC1, TGL5)
4. Transport: PA(12:0/15:1(9Z)) [Mitochondrial Outer Membrane] => PA(12:0/15:1(9Z)) [Inner Membrane]; transporter: Ups1/Mdm35p heterodimer (UPS1, MDM35)
5. Transport: PA(12:0/15:1(9Z)) [Endoplasmic Reticulum] => PA(12:0/15:1(9Z)) [Mitochondrial Outer Membrane]; transporter: ERMES COMPLEX (MMM1, MDM12, MDM10, MDM34)
6. Cytidine triphosphate + Hydrogen Ion + PA(12:0/15:1(9Z)) => CDP-DG(12:0/15:1(9Z)) + Pyrophosphate; catalyst: Phosphatidate cytidylyltransferase (CDS1, TAM41); EC 2.7.7.41
7. CDP-DG(12:0/15:1(9Z)) + Glycerol 3-phosphate => Cytidine monophosphate + PGP(16:0/16:0) + Hydrogen Ion; catalyst: CDP-diacylglycerol--glycerol-3-phosphate 3-phosphatidyltransferase (PGS1); EC 2.7.8.5
8. Water + PGP(16:0/16:0) => PG(16:0/16:0) + Phosphate; catalyst: Phosphatidylglycerophosphatase GEP4, mitochondrial (GEP4); EC 3.1.3.27
9. PG(16:0/16:0) + CDP-DG(15:1(9Z)/22:1(9Z)) => Cytidine monophosphate + Hydrogen Ion + CL(12:0/15:1(9Z)/15:1(9Z)/22:1(9Z)); catalyst: Cardiolipin synthase (CMP-forming) (CRD1); EC 2.7.8.41
10. CL(12:0/15:1(9Z)/15:1(9Z)/22:1(9Z)) => CL(12:0/15:1(9Z)/15:1(9Z)/22:1(9Z)) (the change is not specified)
11. CL(12:0/15:1(9Z)/15:1(9Z)/22:1(9Z)) => 1-MLCL(0:0/12:0/15:1(9Z)/15:1(9Z)); catalyst: lipase Cldp1 (CENPK1137D_3078)
12. 1-MLCL(0:0/12:0/15:1(9Z)/15:1(9Z)) => 2-MLCL(12:0/15:1(9Z)/15:1(9Z)/0:0)
13. 2-MLCL(12:0/15:1(9Z)/15:1(9Z)/0:0) => 2-MLCL(12:0/15:1(9Z)/15:1(9Z)/0:0) (the change is not specified)
14. 2-MLCL(12:0/15:1(9Z)/15:1(9Z)/0:0) => CL(12:0/15:1(9Z)/15:1(9Z)/22:1(9Z)); catalyst: transacylase Taz1p (CENPK1137D_1833)

Proteins
Glycerol-3-phosphate O-acyltransferase 2 (GPT2, P36148); Glycerol-3-phosphate O-acyltransferase 1 (SCT1, P32784); acyl-CoA:lyso-phospholipid acyltransferase (ALE1, Q08548); Probable 1-acyl-sn-glycerol-3-phosphate acyltransferase (SLC1, P33333); Lipase 4 (TGL4, P36165); Lysophosphatidic acid:oleoyl-CoA acyltransferase 1 (LOA1, Q06508); Lipase 5 (TGL5, Q12043); CDP-diacylglycerol--glycerol-3-phosphate 3-phosphatidyltransferase (PGS1, P25578); Phosphatidate cytidylyltransferase, mitochondrial (TAM41, P53230); Phosphatidylglycerophosphatase GEP4, mitochondrial (GEP4, P38812); Protein UPS1, mitochondrial (UPS1, Q05776); Mitochondrial distribution and morphology protein 34 (MDM34, P53083); Phosphatidate cytidylyltransferase (CDS1, P38221); Mitochondrial distribution and morphology protein 35 (MDM35, O60200); Maintenance of mitochondrial morphology protein 1 (MMM1, P41800); Mitochondrial distribution and morphology protein 10 (MDM10, P18409); Mitochondrial distribution and morphology protein 12 (MDM12, Q92328); Cardiolipin synthase (CMP-forming) (CRD1, Q07560); lipase Cldp1 (CENPK1137D_3078, N1P9W4); transacylase Taz1p (CENPK1137D_1833, N1NWI7)

Metabolites
(2E)-Hexadecenoyl-CoA; 1-MLCL(0:0/12:0/15:1(9Z)/15:1(9Z)); 1-palmitoylglycerol 3-phosphate; 2-MLCL(12:0/15:1(9Z)/15:1(9Z)/0:0); CDP-DG(12:0/15:1(9Z)); CDP-DG(15:1(9Z)/22:1(9Z)); CL(12:0/15:1(9Z)/15:1(9Z)/22:1(9Z)); Coenzyme A; Cytidine monophosphate; Cytidine triphosphate; Glycerol 3-phosphate; Glycerone phosphate; Hydrogen Ion; NADP; NADPH; PA(12:0/15:1(9Z)); PG(16:0/16:0); PGP(16:0/16:0); Palmityl-CoA; Phosphate; Pyrophosphate; Water

Description
The biosynthesis of cardiolipin (CL) begins in the endoplasmic reticulum. Glycerone phosphate interacts with an NADPH resulting in the release of NADP and glycerol 3-phosphate. Glycerol 3-phosphate reacts with glycerol-3-phosphate O-acyltransferase resulting in the release of 1-acyl-sn-glycerol 3-phosphate (lysophosphatidic acid or LysoPA). The resulting compound reacts with an acyl-CoA via lysophosphatidate acyltransferase, resulting in the release of a phosphatidic acid (PA or 1,2-diacyl-sn-glycerol 3-phosphate). Phosphatidic acid is transported to the mitochondrial outer membrane. Once in, it gets transported into the mitochondrial inner membrane. The phosphatidic acid reacts with cytidine triphosphate through a phosphatidate cytidyltransferase resulting in the release of a CDP-diacylglycerol (CDP-DG). The resulting compound reacts with a glycerol 3-phosphate through a CDP-diacylglycerol-glycerol-3-phosphate 3-phosphatidyltransferase resulting in the release of cytidine monophosphate and phosphatidylglycerophosphate (PGP). PGP reacts with phosphatidylglycerophosphatase GEP4 resulting in the release of phosphatidylglycerol (PG). PG reacts with a CDP-DG through a cardiolipin synthase resulting in the release of CL and cytidine monophosphate. Cardiolipin remodelling begins with the removal of an acyl chain to form 1-monolysocardiolipin (1-MLCL) via the lipase Cld1p. This is followed by the enzyme Taz1p transferring an acyl chain from a phospholipid (e.g. phosphatidylcholine) to reform cardiolipin.

References
PMID 8196651, PMID 7961476, PMID 15210723, PMID 7476212, PMID 8789261, PMID 9169874, PMID 11544256, PMID 8196765, PMID 24374639, PMID 7608137, PMID 1332308, PMID 8972579, PMID 8203164

Pathway: Cardiolipin Biosynthesis CL(12:0/15:1(9Z)/15:1(9Z)/22:1(9Z)) (SMP0006271, PW007069)